Organism: Saccharomyces cerevisiae S288C
Source: YMDB

## Proteins
Probable 1-acyl-sn-glycerol-3-phosphate acyltransferase (SLC1, YDL052C, P33333); Glycerol-3-phosphate O-acyltransferase 1 (GPT1, YBL011W, P32784); Glycerol-3-phosphate O-acyltransferase 2 (GPT2, YKR067W, P36148); Lysophospholipid acyltransferase (ALE1, YOR175C, Q08548); CDP-diacylglycerol--glycerol-3-phosphate 3-phosphatidyltransferase (PGS1, YCL004W, P25578); Phosphatidate cytidylyltransferase (CDS1, YBR029C, P38221); Cardiolipin synthase (CRD1, YDL142C, Q07560); Lipase 5 (TGL5, YOR081C, Q12043); Lipase 4 (TGL4, YKR089C, P36165); Phosphatidylglycerophosphatase GEP4, mitochondrial (GEP4, YHR100C, P38812); Taz1p (N1NWI7); Cld1p (N1P9W4); Mitochondrial distribution and morphology protein 35 (MDM35, YKL053C-A, O60200); Mitochondrial distribution and morphology protein 10 (MDM10, YAL010C, P18409); Maintenance of mitochondrial morphology protein 1 (MMM1, YLL006W, P41800); Mitochondrial distribution and morphology protein 34 (MDM34, YGL219C, P53083); Phosphatidate cytidylyltransferase, mitochondrial (TAM41, YGR046W, P53230); Protein UPS1, mitochondrial (UPS1, YLR193C, Q05776); Lysophosphatidic acid:oleoyl-CoA acyltransferase 1 (LOA1, YPR139C, Q06508); Mitochondrial distribution and morphology protein 12 (MDM12, YOL009C, Q92328)

## Metabolites
Coenzyme A; Glycerol 3-phosphate; Pyrophosphate; LPA(16:0/0:0); Cytidine triphosphate; Palmityl-CoA; Dihydroxyacetone phosphate; Cytidine monophosphate; NADPH; NADP; hexadec-2-enoyl-CoA; palmitoyl-CoA; hydron; water; phosphate; PA(16:0/16:1(9Z)); CL(10:0/12:0/24:1(11Z)/24:1(11Z)); 1-MLCL(0:0/16:0/16:0/16:0); 2-MLCL(16:0/16:0/16:0/0:0); CDP-DG(10:0/12:0); CDP-DG(24:1(11Z)/24:1(11Z)); PA(10:0/12:0); PGP(16:0/16:0); PG(16:0/16:0); Glycerone phosphate

## Reactions of these enzymes among the pathway's metabolites
1. PA(10:0/12:0) + Hydrogen Ion + Cytidine triphosphate => Pyrophosphate + CDP-DG(10:0/12:0); enzyme: Phosphatidate cytidylyltransferase (CDS1), Phosphatidate cytidylyltransferase, mitochondrial (TAM41)
2. CDP-DG(10:0/12:0) + Glycerol 3-phosphate => PGP(16:0/16:0) + Hydrogen Ion + Cytidine monophosphate; enzyme: CDP-diacylglycerol--glycerol-3-phosphate 3-phosphatidyltransferase (PGS1)
3. PGP(16:0/16:0) + water => phosphate + PG(16:0/16:0); enzyme: Phosphatidylglycerophosphatase GEP4, mitochondrial (GEP4)
4. PG(16:0/16:0) + CDP-DG(24:1(11Z)/24:1(11Z)) => Cytidine monophosphate + Hydrogen Ion + CL(10:0/12:0/24:1(11Z)/24:1(11Z)); enzyme: Cardiolipin synthase (CRD1)
5. CL(10:0/12:0/24:1(11Z)/24:1(11Z)) => 1-MLCL(0:0/16:0/16:0/16:0); enzyme: Cld1p (N1P9W4)
6. 2-MLCL(16:0/16:0/16:0/0:0) => CL(10:0/12:0/24:1(11Z)/24:1(11Z)); enzyme: Taz1p (N1NWI7)

Pathway: Cardiolipin Biosynthesis CL(10:0/12:0/24:1(11Z)/24:1(11Z)) (PW003997)